1080_or_mb1_mdr_rdr_dp_mb2_lib_bz_fix (JorgeAEP/JorgeEspejel_MasterThesis): Aromatic Compound degradation
Organism: an organism or community that the file does not name
5 reactions and 3 genes.
The model file names no subsystems; reactions are grouped by the subsystem or pathway that their identifiers have in BiGG, VMH, KEGG or MetaCyc, so a group may be only a fragment of its pathway.

- CoA + 4 H+ + O-Succinylbenzoyl-CoA ⇌ Benzoyl-CoA + Succinyl-CoA in the cytosol. Benzoylsuccinyl-CoA thiolase, no gene assigned. MetaNetX MNXR96324.
- Benzoate + 4 H+ + Succinyl-CoA ⇌ Benzoyl-CoA + Succinate in the cytosol. Succinyl:benzoate CoA transferase, no gene assigned. MetaNetX MNXR104614.
- Benzyl alcohol + NAD+ ⇌ Benzaldehyde + H+ + NADH in the cytosol. Benzyl alcohol dehydrogenase (EC 1.1.1.1, 1.1.1.21, 1.1.1.90), encoded by NOCFIE_00032. KEGG R01487, R01763; MetaNetX MNXR96362.
- Benzaldehyde + H2O + NAD+ ⇌ Benzoate + 2 H+ + NADH in the cytosol. Benzaldehyde dehydrogenase (EC 1.2.1.28, 1.2.1.29), encoded by NOCFIE_01435. Rhea 11840, 11841; KEGG R01419, R01486; MetaNetX MNXR96365.
- 4-Hydroxybenzaldehyde + H2O + NAD+ ⇌ 4-Hydroxybenzoate + 2 H+ + NADH in the cytosol. 4-hydroxybenzaldehyde dehydrogenase (EC 1.2.1.28, 1.2.1.64), encoded by NOCFIE_01339 or NOCFIE_01435. Rhea 20305, 20306; KEGG R01293; MetaNetX MNXR105209.